# Streptomycin biosynthesis - Campylobacter coli FB1
KEGG pathway ccof00521
Organism: Campylobacter coli FB1 (Prokaryotes > Bacteria > Campylobacterota > Campylobacter)
The steps and any description are KEGG's general ones. This genome's genes are matched to them by orthology.
Class: Metabolism > Biosynthesis of other secondary metabolites

[Reactions]
  D-Glucose 1-phosphate <=> D-Glucose 6-phosphate (R08639, EC 5.4.2.2). Catalysed by phosphomannomutase / phosphoglucomutase: algC (VC76_07035).
  1D-myo-Inositol 3-phosphate => myo-Inositol. 1D-myo-Inositol 3-phosphate + H2O <=> myo-Inositol + Orthophosphate (R01187, EC 3.1.3.25). Catalysed by myo-inositol-1(or 4)-monophosphatase: VC76_08095.
